Organism: Bos taurus
Category: Metabolic

## Reactions
1. NADH + Dihydroxyacetone phosphate + Hydrogen Ion => NAD + Glycerol 3-phosphate; catalyst: Glycerol-3-phosphate dehydrogenase [NAD(+)], cytoplasmic (GPD1)
2. Glycerol 3-phosphate + cis-Vaccenoyl-CoA => Coenzyme A + LPA(18:1(11Z)/0:0); catalyst: Dihydroxyacetone phosphate acyltransferase (GNPAT)
3. Transport: LPA(18:1(11Z)/0:0) [Mitochondrial Outer Membrane] => LPA(18:1(11Z)/0:0) [Endoplasmic Reticulum Membrane]
4. Eicosanoyl-CoA + LPA(18:1(11Z)/0:0) => Coenzyme A + PA(18:1(11Z)/20:0); catalyst: 1-acyl-sn-glycerol-3-phosphate acyltransferase alpha (AGPAT1)
5. Water + PA(18:1(11Z)/20:0) => DG(18:1(11Z)/20:0/0:0) + Phosphate; catalyst: Lipin 1 (LPIN1)
6. DG(18:1(11Z)/20:0/0:0) + Adrenoyl-CoA => Coenzyme A + TG(18:1(11Z)/20:0/22:4(7Z,10Z,13Z,16Z)); catalyst: Diacylglycerol O-acyltransferase 1 (DGAT1)

## Linked pathways
Glycolysis via Dihydroxyacetone phosphate

## Proteins
Glycerol-3-phosphate dehydrogenase [NAD(+)], cytoplasmic (GPD1, Q5EA88); Dihydroxyacetone phosphate acyltransferase (GNPAT, A4IF87); Lipin 1 (LPIN1, E1BPE8); Diacylglycerol O-acyltransferase 1 (DGAT1, Q8MK44); 1-acyl-sn-glycerol-3-phosphate acyltransferase alpha (AGPAT1, Q95JH2)

## Metabolites
Adrenoyl-CoA; Coenzyme A; DG(18:1(11Z)/20:0/0:0); Dihydroxyacetone phosphate; Eicosanoyl-CoA; Glycerol 3-phosphate; Hydrogen Ion; LPA(18:1(11Z)/0:0); NAD; NADH; PA(18:1(11Z)/20:0); Phosphate; TG(18:1(11Z)/20:0/22:4(7Z,10Z,13Z,16Z)); Water; cis-Vaccenoyl-CoA

## Description
A triglyceride (TG, triacylglycerol, TAG, or triacylglyceride) is an ester derived from glycerol and three fatty acids. Triglycerides are the main constituents of body fat in humans and other animals, as well as vegetable fat. They are also present in the blood to enable the bidirectional transference of adipose fat and blood glucose from the liver, and are a major component of human skin oils (Wikipedia). De novo biosynthesis of triglycerides is also known as the phosphatidic acid pathway, and it is mainly associated with the liver and adipose tissue. All membrane-localized enzymes are coloured dark green in the image. First, dihydroxyacetone phosphate (or glycerone phosphate) from glycolysis is used by the cytosolic enzyme glycerol-3-phosphate dehydrogenase [NAD(+)] to synthesize sn-glycerol 3-phosphate. Second, the mitochondrial outer membrane enzyme glycerol-3-phosphate acyltransferase esterifies an acyl-group to the sn-1 position of sn-glycerol 3-phosphate to form 1-acyl-sn-glycerol 3-phosphate (lysophosphatidic acid or LPA). The next three steps are localized to the endoplasmic reticulum membrane. The enzyme 1-acyl-sn-glycerol-3-phosphate acyltransferase converts LPA into phosphatidic acid (1,2-diacyl-sn-glycerol 3-phosphate) by esterifying an acyl-group to the sn-2 position of the glycerol backbone. Next, magnesium-dependent phosphatidate phosphatase catalyzes the conversion of phosphatidic acid into diacylglycerol. Last, the enzyme diacylglycerol O-acyltransferase synthesizes triacylglycerol from diacylglycerol and a fatty acyl-CoA.

Pathway: De Novo Triacylglycerol Biosynthesis TG(18:1(11Z)/20:0/22:4(7Z,10Z,13Z,16Z)) (SMP0074983, PW075999)